One subsystem of iCyj826 (Fxe/biomodels), a genome-scale metabolic model of an organism or community that the file does not name: 17 reactions and 23 genes.
The model file names no subsystems; reactions are grouped by the subsystem or pathway that their identifiers have in BiGG, VMH, KEGG or MetaCyc, so a group may be only a fragment of its pathway.

reaction | equation | compartment | EC | gene rule | PMID
L-Alanine:NAD+ oxidoreductase (deaminating) | H2O + NAD + L-Alanine <=> NH3 + NADH + Pyruvate + H+ | cytosol | 1.4.1.1 | Cyan7822_1242 | -
L-Alanine:glyoxylate aminotransferase | L-Alanine + Glyoxalate <=> Pyruvate + Glycine | cytosol | 2.6.1.44 | Cyan7822_4974 | -
1-pyrroline-5-carboxylate dehydrogenase | 2 H2O + NAD + 1-Pyrroline-5-carboxylate => L-Glutamate + NADH + H+ | cytosol | 1.5.1.12 | Cyan7822_5404 | -
L-Aspartate:2-oxoglutarate aminotransferase | 2-Oxoglutarate + L-Aspartate <=> L-Glutamate + Oxaloacetate | cytosol | 2.6.1.1 | Cyan7822_4839 or Cyan7822_0269 | -
L-Glutamate:ammonia ligase (ADP-forming) | L-Glutamate + NH3 + ATP => H+ + ADP + L-Glutamine + Phosphate | cytosol | 6.3.1.2 | Cyan7822_3398 | -
L-aspartate:L-glutamine amido-ligase (AMP-forming) | L-Aspartate + H2O + ATP + L-Glutamine => L-Glutamate + H+ + PPi + AMP + L-Asparagine | cytosol | 6.3.5.4 | Cyan7822_6490 or Cyan7822_6493 | -
L-Glutamate:NADP+ oxidoreductase (deaminating) | L-Glutamate + H2O + NADP <=> 2-Oxoglutarate + NH3 + H+ + NADPH | cytosol | 1.4.1.4 | Cyan7822_4278 | -
L-Glutamate:NADP+ oxidoreductase (transaminating) | 2-Oxoglutarate + H+ + L-Glutamine + NADPH => 2 L-Glutamate + NADP | cytosol | 1.4.1.13 | (Cyan7822_2990) and (Cyan7822_6017 or Cyan7822_2992 or Cyan7822_4897) | -
L-Glutamate 1-carboxy-lyase | L-Glutamate + H+ => CO2 + GABA | cytosol | 4.1.1.19 | Cyan7822_1207 | -
L-asparaginase | H2O + L-Asparagine => L-Aspartate + NH3 | cytosol | 3.5.1.1 | Cyan7822_0059 or Cyan7822_0741 | -
L-Aspartic acid:oxygen oxidoreductase (deaminating) | L-Aspartate + H2O + O2 => Oxaloacetate + NH3 + H2O2 | cytosol | 1.4.3.16 | Cyan7822_4403 | -
L-Citrulline:L-aspartate ligase (AMP-forming) | L-Aspartate + ATP + Citrulline => H+ + PPi + AMP + L-Argininosuccinate | cytosol | 6.3.4.5 | Cyan7822_0392 | -
N-(L-Argininosuccinate) arginie-lyase | L-Argininosuccinate <=> L-Arginine + Fumarate | cytosol | 4.3.2.1 | Cyan7822_3113 | -
L-Glutamine:D-fructose-6-phosphate aminotransferase (hexose | L-Glutamine + D-fructose-6-phosphate => L-Glutamate + D-Glucosamine phosphate | cytosol | 2.6.1.16 | Cyan7822_0820 | -
glutaminase | H2O + L-Glutamine => L-Glutamate + NH3 | cytosol | 3.5.1.2 | Cyan7822_2184 or Cyan7822_3879 | -
1-pyrroline-5-carboxylate dehydrogenase (NADP) | 2 H2O + NADP + 1-Pyrroline-5-carboxylate => L-Glutamate + H+ + NADPH | cytosol | 1.5.1.12 | Cyan7822_5404 | -
Succinate-semialdehyde:NADP+ oxidoreductase | H2O + NADP + 4-Oxobutanoate => 2 H+ + NADPH + Succinate | cytosol | 1.2.1.16 | Cyan7822_4532 | -

Subsystem: Alanine, aspartate and glutamate metabolism